output_pathwaytools_IAI1 (PaulineGHG/aucomana): superpathway of 5-aminoimidazole ribonucleotide biosynthesis
Organism: an organism or community that the file does not name
5 reactions and 5 genes.

1. phosphoribosylglycinamide synthetase phosphoribosylamine-glycine ligase
   glycine + 5-phospho-β-D-ribosylamine + ATP -> H+ + ADP + phosphate + N1-(5-phospho-β-D-ribosyl)glycinamide  (cytosol)
   Genes: ECIAI1_4220

2. phosphoribosylglycinamide formyltransferase 2
   N1-(5-phospho-β-D-ribosyl)glycinamide + formate + ATP -> H+ + N2-formyl-N1-(5-phospho-β-D-ribosyl)glycinamide + ADP + phosphate  (cytosol)
   Genes: ECIAI1_1922

3. phosphoribosylformyl-glycineamide synthetase
   ATP + L-glutamine + N2-formyl-N1-(5-phospho-β-D-ribosyl)glycinamide + H2O -> H+ + L-glutamate + ADP + phosphate + 2-(formamido)-N1-(5-phospho-β-D-ribosyl)acetamidine  (cytosol)
   Genes: ECIAI1_2612

4. phosphoribosylaminoimidazole synthetase
   ATP + 2-(formamido)-N1-(5-phospho-β-D-ribosyl)acetamidine -> H+ + ADP + phosphate + 5-amino-1-(5-phospho-β-D-ribosyl)imidazole  (cytosol)
   Genes: ECIAI1_2551

5. amidophosphoribosyltransferase
   5-phospho-β-D-ribosylamine + L-glutamate + diphosphate <-> 5-phospho-α-D-ribose 1-diphosphate + L-glutamine + H2O  (cytosol)
   Genes: ECIAI1_2389

Genes: ECIAI1_2551, ECIAI1_2612, ECIAI1_1922, ECIAI1_4220, ECIAI1_2389